One subsystem of NT5048 (franciscozorrilla/melanie_screen_GEMs), a genome-scale metabolic model of an organism or community that the file does not name: 3 reactions and 1 gene.
The model file names no subsystems; reactions are grouped by the subsystem or pathway that their identifiers have in BiGG, VMH, KEGG or MetaCyc, so a group may be only a fragment of its pathway.

1. Allantoin transport in via proton symport
   Allantoin [extracellular space] + H+ [extracellular space] <=> Allantoin [cytosol] + H+ [cytosol]

2. Deoxyadenosine kinase, EC 2.7.1.76
   ATP + Deoxyadenosine => ADP + DAMP + H+  (cytosol)

3. Gnnuc, EC 3.2.2.8
   Guanosine + H2O => Guanine + D-Ribose  (cytosol)
   Genes: NZ_CP070062_1_2946

Subsystem: Purine metabolism